Pathway: Biosynthesis of various siderophores - Acinetobacter baumannii BJAB0715
KEGG pathway abab00975
Organism: Acinetobacter baumannii BJAB0715 (Prokaryotes > Bacteria > other Gammaproteobacteria > Acinetobacter)
Projected from a reference pathway through KEGG orthologs, so not all of it need apply to this organism.
Class: Metabolism > Biosynthesis of other secondary metabolites

Reactions:
- 2-[(2-Aminoethylcarbamoyl)methyl]-2-hydroxybutanedioate => 2-[(L-Alanin-3-ylcarbamoyl)methyl]-3-(2-aminoethylcarbamoyl)-2-hydroxypropanoate. ATP + 2-[(2-Aminoethylcarbamoyl)methyl]-2-hydroxybutanedioate + L-2,3-Diaminopropanoate <=> AMP + Diphosphate + 2-[(L-Alanin-3-ylcarbamoyl)methyl]-3-(2-aminoethylcarbamoyl)-2-hydroxypropanoate (R12311, EC 6.3.2.55). Catalysed by 2-[(L-alanin-3-ylcarbamoyl)methyl]-3-(2-aminoethylcarbamoyl)-2-hydroxypropanoate/diaminobutyryl-citryl-ethanolamine synthase: BJAB0715_01858.
- Links L-Aspartate 4-semialdehyde and L-2,4-Diaminobutanoate. L-Glutamate + L-Aspartate 4-semialdehyde <=> 2-Oxoglutarate + L-2,4-Diaminobutanoate (R06977, EC 2.6.1.76). Catalysed by diaminobutyrate-2-oxoglutarate transaminase: BJAB0715_02841.
- Links L-2,4-Diaminobutanoate and 1,3-Diaminopropane. L-2,4-Diaminobutanoate <=> 1,3-Diaminopropane + CO2 (R07650, EC 4.1.1.86). Catalysed by L-2,4-diaminobutyrate decarboxylase: BJAB0715_02840.
- Cadaverine + FADH2 + Oxygen <=> N-Hydroxycadaverine + FAD + H2O (R13598, EC 1.14.13.-). Catalysed by putrescine/cadaverine/1,3-diaminopropane N-hydroxylase: BJAB0715_01856, BJAB0715_02786.

Other genes on the map:
- BJAB0715_01859: Siderophore synthetase component [K23375; EC 6.3.2.56, 6.3.2.-]
